One subsystem of 257309.4 (emmamglass/PATHGENN), a genome-scale metabolic model of Corynebacterium diphtheriae NCTC 13129: 18 reactions and 20 genes.
The model file names no subsystems; reactions are grouped by the subsystem or pathway that their identifiers have in BiGG, VMH, KEGG or MetaCyc, so a group may be only a fragment of its pathway.
Identifiers like avc:NCTC10951_01568 are KEGG genes, often of other species, which seem to stand in for this genome's matching genes.

1. L-Alanine:NAD+ oxidoreductase (deaminating), EC 1.4.1.1
   NAD + L-Alanine + H2O ⇌ NADH + NH3 + Pyruvate + H+  (cytosol)
   Genes: avc:NCTC10951_01568

2. ALT, EC 2.6.1.2
   2-Oxoglutarate + L-Alanine ⇌ Pyruvate + L-Glutamate  (cytosol)
   Genes: cdi:DIP2136

3. GOGAT, EC 1.4.1.13
   NADP + 2 L-Glutamate ⇌ NADPH + 2-Oxoglutarate + L-Glutamine + H+  (cytosol)
   Genes: baq:BACAU_1865

4. 2-Oxoglutaramate amidohydrolase, EC 3.5.1.-, 3.5.1.111, 3.5.1.3
   2-Oxoglutaramate + H2O ⇌ NH3 + 2-Oxoglutarate  (cytosol)
   Genes: pbv:AR543_16235

5. Glutamate Dehydrogenase 2, EC 1.4.1.3, 1.4.1.4
   H2O + NADP + L-Glutamate ⇌ NADPH + NH3 + 2-Oxoglutarate + H+  (cytosol)
   Genes: baq:BACAU_1865 or cdi:DIP1547

6. AS, EC 6.3.5.4
   L-Aspartate + H2O + ATP + L-Glutamine → L-Asparagine + PPi + AMP + L-Glutamate + 2 H+  (cytosol)
   Genes: cdi:DIP1630

7. Glutamate-Ammonia Ligase, EC 6.3.1.2
   ATP + NH3 + L-Glutamate → ADP + Phosphate + L-Glutamine + H+  (cytosol)
   Genes: cdh:CDB402_1560 or cdi:DIP1644

8. GLUN, EC 3.5.1.2, 3.5.1.38, 6.3.5.4
   H2O + L-Glutamine → NH3 + L-Glutamate  (cytosol)
   Genes: cdi:DIP1332 or haxi:HAALTHF_04080n or cdi:DIP1331

9. Glucosamine--Fructose-6-Phosphate Aminotransferase (Isomerizing), EC 2.6.1.16
   L-Glutamine + D-fructose-6-phosphate ⇌ L-Glutamate + D-Glucosamine phosphate  (cytosol)
   Genes: cdi:DIP1700

10. (S)-1-Pyrroline-5-Carboxylate:Nadp+ Oxidoreductase, EC 1.5.1.12
   2 H2O + NADP + 1-Pyrroline-5-carboxylate ⇌ NADPH + L-Glutamate + H+  (cytosol)

11. ASNN, EC 3.5.1.1, 3.5.1.38
   H2O + L-Asparagine → NH3 + L-Aspartate  (cytosol)
   Genes: cdh:CDB402_1491 or cdp:CD241_0431

12. ARGSS, EC 6.3.4.5
   Citrulline + ATP + L-Aspartate → L-Argininosuccinate + PPi + AMP + 2 H+  (cytosol)
   Genes: cdi:DIP1173

13. 2-(Nomega-L-arginino)succinate arginine-lyase (fumarate-forming), EC 4.3.2.1
   L-Argininosuccinate ⇌ L-Arginine + Fumarate  (cytosol)
   Genes: cdi:DIP1174

14. L-Aspartate ammonia-lyase, EC 3.5.1.38, 4.3.1.1
   L-Aspartate ⇌ NH3 + Fumarate  (cytosol)
   Genes: cdi:DIP1254

15. L-ASPARTATE-OXIDASE-RXN, EC 1.4.3.16, 1.4.3.2
   H2O + O2 + L-Aspartate → NH3 + H2O2 + Oxaloacetate  (cytosol)
   Genes: cdi:DIP2258

16. 2-Oxosuccinamate amidohydrolase, EC 3.5.1.-, 3.5.1.3
   2-Oxosuccinamate + H2O ⇌ NH3 + Oxaloacetate  (cytosol)
   Genes: pbv:AR543_16235

17. Succinate-Semialdehyde Dehydrogenase (Nad(P)+), EC 1.2.1.16, 1.2.1.79
   4-Oxobutanoate + H2O + NADP ⇌ NADPH + Succinate + 2 H+  (cytosol)
   Genes: cdi:DIP0833 or cdi:DIP2331

18. Succinate-semialdehyde dehydrogenase, EC 1.2.1.16, 1.2.1.24
   H2O + NAD + 4-Oxobutanoate ⇌ NADH + Succinate + 2 H+  (cytosol)
   Genes: cdi:DIP0833 or cdi:DIP2331

Genes: avc:NCTC10951_01568, cdi:DIP1630, cdi:DIP2136, cdi:DIP1173, cdh:CDB402_1491, cdp:CD241_0431, cdi:DIP1332, haxi:HAALTHF_04080n, cdi:DIP1331, cdi:DIP0833, cdi:DIP2331, pbv:AR543_16235, baq:BACAU_1865, cdi:DIP1547, cdi:DIP2258, cdi:DIP1174, cdh:CDB402_1560, cdi:DIP1644, cdi:DIP1700, cdi:DIP1254

Subsystem: Alanine, aspartate and glutamate metabolism